Glycerolipid metabolism - Burkholderia mallei BMQ
KEGG pathway bmaq00561
Organism: Burkholderia mallei BMQ (Prokaryotes > Bacteria > Betaproteobacteria > Burkholderia)
Projected from a reference pathway through KEGG orthologs, so not all of it need apply to this organism.
Class: Metabolism > Lipid metabolism

Acylglycerol degradation (module M00098, complete in this genome):
Step 1: Triacylglycerol => 1,2-Diacyl-sn-glycerol. Triacylglycerol + H2O <=> 1,2-Diacyl-sn-glycerol + Fatty acid (R02250, EC 3.1.1.3). Catalysed by triacylglycerol lipase: lip (DM76_4429).
Step 2: 1,2-Diacyl-sn-glycerol => 1-Acylglycerol. 1,2-Diacyl-sn-glycerol + H2O <=> 1-Acylglycerol + Fatty acid (R02687, EC 3.1.1.3). Catalysed by triacylglycerol lipase: lip.
Step 3: 1-Acylglycerol => Glycerol. 1-Acylglycerol + H2O <=> Glycerol + Fatty acid (R01351, EC 3.1.1.23). Catalysed by acylglycerol lipase: DM76_1819.

Further reactions:
- 1-Acyl-sn-glycerol 3-phosphate => Phosphatidate. Phosphatidate + CoA <=> 1-Acyl-sn-glycerol 3-phosphate + Acyl-CoA (R02241, EC 2.3.1.51). Catalysed by 1-acyl-sn-glycerol-3-phosphate acyltransferase: DM76_1596, DM76_2436.
- Glycerol => sn-Glycerol 3-phosphate. ATP + Glycerol <=> ADP + sn-Glycerol 3-phosphate (R00847, EC 2.7.1.30). Catalysed by glycerol kinase: glpK (DM76_1618).
- Acyl phosphate + sn-Glycerol 3-phosphate => 1-Acyl-sn-glycerol 3-phosphate. Acyl phosphate + sn-Glycerol 3-phosphate <=> 1-Acyl-sn-glycerol 3-phosphate + Orthophosphate (R12241, EC 2.3.1.275). Catalysed by acyl phosphate:glycerol-3-phosphate acyltransferase: plsY (DM76_1742).
- 1,2-Diacyl-sn-glycerol => Phosphatidate. ATP + 1,2-Diacyl-sn-glycerol <=> ADP + Phosphatidate (R02240, EC 2.7.1.107). Catalysed by diacylglycerol kinase (ATP): DM76_2567.
- 1,2-Diacyl-sn-glycerol => 1,2-Diacyl-3-alpha-D-glucosyl-sn-glycerol. UDP-glucose + 1,2-Diacyl-sn-glycerol <=> UDP + 1,2-Diacyl-3-alpha-D-glucosyl-sn-glycerol (R10850, EC 2.4.1.337). Catalysed by 1,2-diacylglycerol 3-alpha-glucosyltransferase/glucuronosyltransferase: DM76_2568.
- Glycerone => Glycerone phosphate. ATP + Glycerone <=> ADP + Glycerone phosphate (R01011, EC 2.7.1.29). Catalysed by triose/dihydroxyacetone kinase / FAD-AMP lyase (cyclizing): dak (DM76_2858).
- Glycerone => Glycerone phosphate. Phosphoenolpyruvate + Glycerone <=> Pyruvate + Glycerone phosphate (R01012, EC 2.7.1.121). Catalysed by phosphoenolpyruvate---glycerone phosphotransferase subunit DhaK: DM76_4669; phosphoenolpyruvate---glycerone phosphotransferase subunit DhaL: dhaL (DM76_4670).
- D-Glyceraldehyde <=> D-Glycerate. D-Glyceraldehyde + NAD+ + H2O <=> D-Glycerate + NADH + H+ (R01752, EC 1.2.1.3). Catalysed by aldehyde dehydrogenase (NAD+): DM76_2155, DM76_3138.
- D-Glycerate => 2-Phospho-D-glycerate. D-Glycerate + ATP <=> 2-Phospho-D-glycerate + ADP (R08572, EC 2.7.1.165). Catalysed by glycerate 2-kinase: DM76_79.
- Glycerol <=> D-Glyceraldehyde. Glycerol + NADP+ <=> D-Glyceraldehyde + NADPH + H+ (R01041, EC 1.1.1.2). Catalysed by alcohol dehydrogenase (NADP+): DM76_423.
- Acyl-[acyl-carrier protein] => Acyl phosphate. Acyl-[acyl-carrier protein] + Orthophosphate <=> Acyl phosphate + Acyl-carrier protein (R12240, EC 2.3.1.274). Catalysed by phosphate acyltransferase: plsX (DM76_1892).

Modules complete in this genome:
- Acylglycerol degradation (M00098)
